Purine and Pyrimidine Biosynthesis in an organism or community that the file does not name
Subsystem of SRR9219936.asm1 (Gibbons-Lab/2021_microbiome_course_data), a genome-scale metabolic model of an organism or community that the file does not name. It holds 31 reactions and 35 genes.
The model file names no subsystems; reactions are grouped by the subsystem or pathway that their identifiers have in BiGG, VMH, KEGG or MetaCyc, so a group may be only a fragment of its pathway.

- 5-amino-1-(5-phospho-D-ribosyl)imidazole-4-carboxylate <=> 5-phosphoribosyl-5-carboxyaminoimidazole in the cytosol. Phosphoribosylaminoimidazole carboxylase (mutase rxn) (EC 5.4.99.18), encoded by k141_161_25.
- Aminoimidazole-riboside + ATP => ADP + 5-amino-1-(5-phospho-D-ribosyl)imidazole + 3 H+ in the cytosol. Aminoimidazole riboside kinase, encoded by k141_6_29.
- 5-amino-1-(5-phospho-D-ribosyl)imidazole + ATP + Bicarbonate => 5-phosphoribosyl-5-carboxyaminoimidazole + ADP + H+ + Phosphate in the cytosol. Phosphoribosylaminoimidazole carboxylase (EC 6.3.4.18), encoded by k141_161_24.
- L-Aspartate + Carbamoyl phosphate => N-Carbamoyl-L-aspartate + H+ + Phosphate in the cytosol. Aspartate carbamoyltransferase (EC 2.1.3.2), encoded by k141_1209_99 or k141_781_27 or (k141_781_27 and k141_781_28).
- (S)-Dihydroorotate + H2O <=> N-Carbamoyl-L-aspartate + H+ in the cytosol. Dihydroorotase (EC 3.5.2.3), encoded by k141_1293_26 or k141_161_14 or k141_539_78 or k141_781_27.
- ATP + L-Glutamine + H2O + UTP => ADP + CTP + L-Glutamate + 2 H+ + Phosphate in the cytosol. CTP synthase (glutamine) (EC 6.3.4.2), encoded by k141_1897_72.
- (S)-Dihydroorotate + Ubiquinone-8 => Orotate + Ubiquinol-8 in the cytosol. Dihydoorotic acid dehydrogenase (quinone8), encoded by k141_308_70.
- Orotidine 5'-phosphate + Diphosphate <=> Orotate + 5-Phospho-alpha-D-ribose 1-diphosphate in the cytosol. Orotate phosphoribosyltransferase (EC 2.4.2.10), encoded by k141_1032_48.
- L-Glutamine + H2O + 5-Phospho-alpha-D-ribose 1-diphosphate => L-Glutamate + Diphosphate + 5-Phospho-beta-D-ribosylamine in the cytosol. Glutamine phosphoribosyldiphosphate amidotransferase (EC 2.4.2.14), encoded by k141_1488_64.
- ATP + Glycine + 5-Phospho-beta-D-ribosylamine <=> ADP + N1-(5-Phospho-D-ribosyl)glycinamide + H+ + Phosphate in the cytosol. Phosphoribosylglycinamide synthase (EC 6.3.4.13), encoded by k141_1767_27.
- 10-Formyltetrahydrofolate + N1-(5-Phospho-D-ribosyl)glycinamide <=> N2-Formyl-N1-(5-phospho-D-ribosyl)glycinamide + H+ + 5,6,7,8-Tetrahydrofolate in the cytosol. Phosphoribosylglycinamide formyltransferase (EC 2.1.2.2), encoded by k141_1054_53 or k141_1767_27 or k141_374_13.
- ATP + N2-Formyl-N1-(5-phospho-D-ribosyl)glycinamide + L-Glutamine + H2O => ADP + 2-(Formamido)-N1-(5-phospho-D-ribosyl)acetamidine + L-Glutamate + 2 H+ + Phosphate in the cytosol. Phosphoribosylformylglycinamidine synthase (EC 6.3.5.3), encoded by k141_1561_9.
- ATP + 2-(Formamido)-N1-(5-phospho-D-ribosyl)acetamidine => ADP + 5-amino-1-(5-phospho-D-ribosyl)imidazole + H+ + Phosphate in the cytosol. Phosphoribosylaminoimidazole synthase (EC 6.3.3.1), encoded by k141_1767_27 or k141_374_14.
- 10-Formyltetrahydrofolate + 5-Amino-1-(5-Phospho-D-ribosyl)imidazole-4-carboxamide <=> 5-Formamido-1-(5-phospho-D-ribosyl)imidazole-4-carboxamide + 5,6,7,8-Tetrahydrofolate in the cytosol. Phosphoribosylaminoimidazolecarboxamide formyltransferase (EC 2.1.2.3), encoded by k141_1767_28.
- H2O + IMP <=> 5-Formamido-1-(5-phospho-D-ribosyl)imidazole-4-carboxamide in the cytosol. IMP cyclohydrolase (EC 2.1.2.3, 3.5.4.10), encoded by k141_1767_28.
- ATP + Formate + N1-(5-Phospho-D-ribosyl)glycinamide => ADP + N2-Formyl-N1-(5-phospho-D-ribosyl)glycinamide + H+ + Phosphate in the cytosol. GAR transformylase-T (EC 2.1.2.-), encoded by k141_1054_53 or k141_374_13.
- (S)-Dihydroorotate + Menaquinone 8 => Menaquinol 8 + Orotate in the cytosol. Dihydroorotic acid (menaquinone-8), encoded by k141_308_70.
- (S)-Dihydroorotate + O2 => Hydrogen peroxide + Orotate in the cytosol. Dihydoorotic acid dehydrogenase  irreversible (EC 1.3.99.11), encoded by k141_1033_49 or k141_308_70.
- H+ + Orotidine 5'-phosphate => CO2 + UMP in the cytosol. Orotidine-5'-phosphate decarboxylase (EC 4.1.1.23), encoded by k141_1032_48 or k141_1481_11.
- 5-amino-1-(5-phospho-D-ribosyl)imidazole-4-carboxylate + L-Aspartate + ATP => (S)-2-[5-Amino-1-(5-phospho-D-ribosyl)imidazole-4-carboxamido]succinate + ADP + H+ + Phosphate in the cytosol. Phosphoribosylaminoimidazolesuccinocarboxamide synthase (EC 6.3.2.6), encoded by k141_374_38.
- (S)-2-[5-Amino-1-(5-phospho-D-ribosyl)imidazole-4-carboxamido]succinate <=> 5-Amino-1-(5-Phospho-D-ribosyl)imidazole-4-carboxamide + Fumarate in the cytosol. Adenylosuccinate lyase (EC 4.3.2.2), encoded by k141_539_10.
- N6-(1,2-Dicarboxyethyl)-AMP <=> AMP + Fumarate in the cytosol. Adenylsuccinate lyase (EC 4.3.2.2), encoded by k141_539_10.
- (S)-Dihydroorotate + Fumarate => Orotate + Succinate in the cytosol. Fumarate dependent DHORD (EC 1.3.98.1), encoded by k141_308_70.
- ATP + Pseudouridine => ADP + H+ + Pseudouridine 5 phosphate in the cytosol. Pseudouridine kinase, encoded by k141_1033_68.
- Alpha-D-Ribose 5-phosphate + Uracil <=> H2O + Pseudouridine 5 phosphate in the cytosol. YUMP synthetase, encoded by k141_1004_96 or k141_1033_67 or k141_1209_124 or (k141_1033_86 and k141_1637_12 and k141_390_2).
- L-Aspartate + GTP + IMP => N6-(1,2-Dicarboxyethyl)-AMP + GDP + 2 H+ + Phosphate in the cytosol. Adenylosuccinate synthase (EC 6.3.4.4), encoded by k141_781_97.
- DATP + GMP <=> DADP + GDP in the cytosol. Guanylate kinase  GMPdATP (EC 2.7.4.8), encoded by k141_1032_54.
- GMP + 2 H+ + Nicotinamide adenine dinucleotide phosphate - reduced => IMP + Nicotinamide adenine dinucleotide phosphate + Ammonium in the cytosol. GMP reductase (EC 1.7.1.7), encoded by k141_1209_168.
- H2O + IMP + Nicotinamide adenine dinucleotide => H+ + Nicotinamide adenine dinucleotide - reduced + Xanthosine 5'-phosphate in the cytosol. IMP dehydrogenase (EC 1.1.1.205), encoded by k141_2084_42.
- ATP + Ammonium + Xanthosine 5'-phosphate => AMP + GMP + 2 H+ + Diphosphate in the cytosol. GMP synthase (EC 6.3.5.2), encoded by k141_2084_43.
- ATP + L-Glutamine + H2O + Xanthosine 5'-phosphate => AMP + L-Glutamate + GMP + 2 H+ + Diphosphate in the cytosol. GMP synthase (EC 6.3.5.2), encoded by k141_2084_43.